Cardiolipin Biosynthesis CL(18:1(9Z)/14:0/20:5(5Z,8Z,11Z,14Z,17Z)/20:2(11Z,14Z)) (SMP0291432)

Organism: Mus musculus
Category: Metabolite Pathway / Metabolic

Description
Cardiolipin (CL) is an important component of the inner mitochondrial membrane where it constitutes about 20% of the total lipid composition. It is essential for the optimal function of numerous enzymes that are involved in mitochondrial energy metabolism (Wikipedia). Cardiolipin biosynthesis occurs mainly in the mitochondria, but there also exists an alternative synthesis route for CDP-diacylglycerol that takes place in the endoplasmic reticulum. This second route may supplement this pathway. All membrane-localized enzymes are coloured dark green in the image. First, dihydroxyacetone phosphate (or glycerone phosphate) from glycolysis is used by the cytosolic enzyme glycerol-3-phosphate dehydrogenase [NAD(+)] to synthesize sn-glycerol 3-phosphate. Second, the mitochondrial outer membrane enzyme glycerol-3-phosphate acyltransferase esterifies an acyl-group to the sn-1 position of sn-glycerol 3-phosphate to form 1-acyl-sn-glycerol 3-phosphate (lysophosphatidic acid or LPA). Third, the enzyme 1-acyl-sn-glycerol-3-phosphate acyltransferase converts LPA into phosphatidic acid (PA or 1,2-diacyl-sn-glycerol 3-phosphate) by esterifying an acyl-group to the sn-2 position of the glycerol backbone. PA is then transferred to the inner mitochondrial membrane to continue cardiolipin synthesis. Fourth, magnesium-dependent phosphatidate cytidylyltransferase catalyzes the conversion of PA into CDP-diacylglycerol. Fifth, CDP-diacylglycerol--glycerol-3-phosphate 3-phosphatidyltransferase synthesizes phosphatidylglycerophosphate (PGP). Sixth, phosphatidylglycerophosphatase and protein-tyrosine phosphatase dephosphorylates PGP to form phosphatidylglycerol (PG). Last, cardiolipin synthase catalyzes the synthesis of cardiolipin by transferring a phosphatidyl group from a second CDP-diacylglycerol to PG. It requires a divalent metal cation cofactor.

Reactions among these elements
1. Dihydroxyacetone phosphate + NADH => Glycerol 3-phosphate + NAD; catalysed by Glycerol-3-phosphate dehydrogenase [NAD(+)], cytoplasmic (Gpd1)
2. Oleoyl-CoA + Glycerol 3-phosphate => Coenzyme A + LysoPA(18:1(9Z)/0:0); catalysed by Glycerol-3-phosphate acyltransferase (Gpam), glycerol-3-phosphate acyltransferase

Proteins
Glycerol-3-phosphate dehydrogenase [NAD(+)], cytoplasmic (Gpd1, P13707); Glycerol-3-phosphate dehydrogenase [NAD(+)], cytoplasmic (Gpd1, Q5DTS5); 1-Acyl-sn-glycerol-3-phosphate acyltransferase epsilon (Agpat5, Q9D1E8); 1-acyl-sn-glycerol-3-phosphate acyltransferase epsilon (Agpat5, Q8CGN6); Phosphatidate cytidylyltransferase 2 (Cds2, Q99L43); Phosphatidate cytidylyltransferase 2 (Cds2, Q6NSU1); CDP-diacylglycerol--glycerol-3-phosphate 3-phosphatidyltransferase, mitochondrial (Pgs1, Q8BHF7); CDP-diacylglycerol--glycerol-3-phosphate 3-phosphatidyltransferase, mitochondrial (Pgs1, Q8R4R7); Phosphatidylglycerophosphatase and protein-tyrosine phosphatase 1 (Ptpmt1, Q66GT5); Phosphatidylglycerophosphatase and protein-tyrosine phosphatase 1 (Ptpmt1, Q9D622); Glycerol-3-phosphate acyltransferase; Cardiolipin synthase

Genes in the diagram
Gpam, Crls1

Metabolites
CDP-DG(18:1(9Z)/14:0); Coenzyme A; Cytidine monophosphate; Cytidine triphosphate; Dihydroxyacetone phosphate; Glycerol 3-phosphate; Hydrogen Ion; LysoPA(18:1(9Z)/0:0); NAD; NADH; Oleoyl-CoA; PA(18:1(9Z)/14:0); PG(16:0/16:0); PGP(18:1(9Z)/14:0); Phosphate; Pyrophosphate; Tetradecanoyl-CoA ; Water

References
PMID 3027100, PMID 3755721, PMID 3015943, PMID 1721057, PMID 16682971, PMID 16141072